Organism: Bos taurus
Category: Metabolite Pathway / Metabolic
Propagated by homology from SMP0021198

Reactions among these elements
1. Dihydroxyacetone phosphate + NADH => Glycerol 3-phosphate + NAD; catalyst: Glycerol-3-phosphate dehydrogenase [NAD(+)], cytoplasmic (GPD1)
2. Palmitoleyl-CoA + Glycerol 3-phosphate => Coenzyme A + LysoPA(16:1(9Z)/0:0); catalyst: Glycerol-3-phosphate acyltransferase (GNPAT), glycerol-3-phosphate acyltransferase
3. LysoPA(16:1(9Z)/0:0) + Pentadecanoyl-CoA => Coenzyme A + PA(16:1(9Z)/15:0); catalyst: 1-Acyl-sn-glycerol-3-phosphate acyltransferase
4. PA(16:1(9Z)/15:0) + Water => DG(16:1(9Z)/15:0/0:0) + Phosphate; catalyst: Phosphatidate phosphatase
5. DG(16:1(9Z)/15:0/0:0) + Gondoyl-CoA => TG(16:1(9Z)/15:0/20:1(11Z)) + Coenzyme A; catalyst: Diacylglycerol O-acyltransferase

Proteins
Glycerol-3-phosphate dehydrogenase [NAD(+)], cytoplasmic (GPD1, Q5EA88)

Metabolites
Coenzyme A; DG(16:1(9Z)/15:0/0:0); Dihydroxyacetone phosphate; Glycerol 3-phosphate; Gondoyl-CoA; Hydrogen Ion; LysoPA(16:1(9Z)/0:0); NAD; NADH; PA(16:1(9Z)/15:0); Palmitoleyl-CoA; Pentadecanoyl-CoA; Phosphate; TG(16:1(9Z)/15:0/20:1(11Z)); Water

Description
A triglyceride (TG, triacylglycerol, TAG, or triacylglyceride) is an ester derived from glycerol and three fatty acids. Triglycerides are the main constituents of body fat in humans and other animals, as well as vegetable fat. They are also present in the blood to enable the bidirectional transference of adipose fat and blood glucose from the liver, and are a major component of human skin oils. (Wikipedia) De novo biosynthesis of triglycerides is also known as the phosphatidic acid pathway, and it is mainly associated with the liver and adipose tissue. All membrane-localized enzymes are coloured dark green in the image. First, dihydroxyacetone phosphate (or glycerone phosphate) from glycolysis is used by the cytosolic enzyme glycerol-3-phosphate dehydrogenase [NAD(+)] to synthesize sn-glycerol 3-phosphate. Second, the mitochondrial outer membrane enzyme glycerol-3-phosphate acyltransferase esterifies an acyl-group to the sn-1 position of sn-glycerol 3-phosphate to form 1-acyl-sn-glycerol 3-phosphate (lysophosphatidic acid or LPA). The next three steps are localized to the endoplasmic reticulum membrane. The enzyme 1-acyl-sn-glycerol-3-phosphate acyltransferase converts LPA into phosphatidic acid (1,2-diacyl-sn-glycerol 3-phosphate) by esterifying an acyl-group to the sn-2 position of the glycerol backbone. Next, magnesium-dependent phosphatidate phosphatase catalyzes the conversion of phosphatidic acid into diacylglycerol. Last, the enzyme diacylglycerol O-acyltransferase synthesizes triacylglycerol from diacylglycerol and a fatty acyl-CoA.

References
PMID 16305752, PMID 16276094, PMID 11860120, PMID 19393038, PMID 11827942, PMID 12077321

Pathway: De Novo Triacylglycerol Biosynthesis TG(16:1(9Z)/15:0/20:1(11Z)) (SMP0154436)